One subsystem of Anoxybacillus_SEED_model (itsamit/GCM), a genome-scale metabolic model of an organism or community that the file does not name: 15 reactions and 21 genes.
The model file names no subsystems; reactions are grouped by the subsystem or pathway that their identifiers have in BiGG, VMH, KEGG or MetaCyc, so a group may be only a fragment of its pathway.

reaction | equation | compartment | EC | gene rule | PMID
ATP:NAD+ 2'-phosphotransferase | ATP + NAD <=> NADP + ADP + H+ | cytosol_0 | 2.7.1.23 | fig|6666666.1000596.peg.4653 or fig|6666666.1000596.peg.1835 | -
2,6-dihydroxypseudooxynicotinehydrolase | H2O + 2,6-Dihydroxypseudooxynicotine <=> H+ + 2,6-Dihydroxypyridine + 4-Methylaminobutyrate | cytosol_0 | 3.7.1.-, 3.7.1.19 | fig|6666666.1000596.peg.2405 | -
L aspartate oxygen oxidoreductase | O2 + L-Aspartate => H2O2 + H+ + Iminoaspartate | cytosol_0 | 1.4.3.16 | fig|6666666.1000596.peg.4059 | -
glycerone phosphate iminosuccinate alkyltransferase cyclizing | Glycerone-phosphate + Iminoaspartate => 2 H2O + Phosphate + Quinolinate | cytosol_0 | 2.5.1.72 | fig|6666666.1000596.peg.4051 | -
Nicotinate nucleotide pyrophosphate phosphoribosyltransferase carboxylating | H+ + PRPP + Quinolinate => CO2 + PPi + Nicotinate | cytosol_0 | 2.4.2.19 | fig|6666666.1000596.peg.4060 or fig|6666666.1000596.peg.2327 | -
Nicotinate D-ribonucleotide phosphohydrolase | H2O + Nicotinate => Phosphate + Nicotinate D-ribonucleoside | cytosol_0 | 3.1.3.5 | fig|6666666.1000596.peg.2813 or fig|6666666.1000596.peg.263 | -
Nicotinate D-ribonucleoside:orthophosphate ribosyltransferase | Phosphate + Nicotinate D-ribonucleoside <=> H+ + Niacin + Ribose | cytosol_0 | 2.4.2.1 | fig|6666666.1000596.peg.1107 or fig|6666666.1000596.peg.1788 or fig|6666666.1000596.peg.1221 | -
Nicotinate D ribonucleotide diphosphate phosphoribosyltransferase | PPi + Nicotinate <=> PRPP + Niacin | cytosol_0 | 2.4.2.11 | fig|6666666.1000596.peg.1432 or fig|6666666.1000596.peg.1433 or fig|6666666.1000596.peg.1097 | -
N-Ribosylnicotinamide:orthophosphate ribosyltransferase | Phosphate + N-Ribosylnicotinamide <=> H+ + Nicotinamide + Ribose | cytosol_0 | 2.4.2.1 | fig|6666666.1000596.peg.1788 or fig|6666666.1000596.peg.1107 or fig|6666666.1000596.peg.1221 or fig|6666666.1000596.peg.1788 or fig|6666666.1000596.peg.1221 | -
Nicotinamide amidohydrolase | H2O + Nicotinamide => NH3 + Niacin | cytosol_0 | 3.5.1.19, 3.5.1.4 | fig|6666666.1000596.peg.1096 | -
ATP:nicotinamide-nucleotide adenylyltransferase | ATP + Nicotinate <=> PPi + Deamido-NAD | cytosol_0 | 2.7.7.1, 2.7.7.18 | fig|6666666.1000596.peg.2213 or fig|6666666.1000596.peg.1434 or fig|6666666.1000596.peg.1434 or fig|6666666.1000596.peg.2213 | -
deamido NAD plus ammonia ligase AMP forming | ATP + NH3 + Deamido-NAD => NAD + PPi + AMP + 2 H+ | cytosol_0 | 6.3.1.5, 6.3.5.1 | fig|6666666.1000596.peg.1006 or fig|6666666.1000596.peg.1437 | -
Nicotinamide ribonucleotide phosphohydrolase | H2O + Nicotinamide => Phosphate + N-Ribosylnicotinamide | cytosol_0 | 3.1.3.5 | fig|6666666.1000596.peg.263 or fig|6666666.1000596.peg.2813 | -
ATP:N-ribosylnicotinamide 5'-phosphotransferase | ATP + N-Ribosylnicotinamide <=> ADP + H+ + Nicotinamide | cytosol_0 | 2.7.1.22 | fig|6666666.1000596.peg.613 | -
ATP:nicotinamide-nucleotide adenylyltransferase | ATP + Nicotinamide <=> NAD + PPi | cytosol_0 | 2.7.7.1, 2.7.7.18 | fig|6666666.1000596.peg.2213 or fig|6666666.1000596.peg.1434 | -

Genes: fig|6666666.1000596.peg.4051, fig|6666666.1000596.peg.2813, fig|6666666.1000596.peg.263, fig|6666666.1000596.peg.4060, fig|6666666.1000596.peg.2327, fig|6666666.1000596.peg.1096, fig|6666666.1000596.peg.2213, fig|6666666.1000596.peg.1434, fig|6666666.1000596.peg.1788, fig|6666666.1000596.peg.1107, fig|6666666.1000596.peg.1221, fig|6666666.1000596.peg.1432, fig|6666666.1000596.peg.1433, fig|6666666.1000596.peg.1097, fig|6666666.1000596.peg.613, fig|6666666.1000596.peg.4653, fig|6666666.1000596.peg.1835, fig|6666666.1000596.peg.2405, fig|6666666.1000596.peg.4059, fig|6666666.1000596.peg.1006, fig|6666666.1000596.peg.1437

Subsystem: Nicotinate and nicotinamide metabolism